AGORA2 Escherichia coli FRIK1996: Primary amine metabolism
Organism: Escherichia coli FRIK1996
3 reactions and 4 genes.

1. Octopamine hydro-lyase (deaminating) (OPMNHL)
   p-Hydroxyphenylethanolamine <-> (4-hydroxyphenyl)acetaldehyde + Ammonium  (cytosol)
   Genes: WP_000174589.1 or ECFRIK1996_RS10450

2. NADH:trimethylamine-N-oxide oxidoreductase, irreversible (FTMAORi)
   Flavin adenine dinucleotide oxidized + Water + trimethylamine -> Flavin adenine dinucleotide reduced + proton + Trimethylamine N-oxide  (cytosol)
   Genes: ECFRIK1996_RS13070 or ECFRIK1996_RS18455

3. NADH:trimethylamine-N-oxide oxidorductase, irreversible (NTMAORi)
   2 proton + Nicotinamide adenine dinucleotide - reduced + Trimethylamine N-oxide -> Water + Nicotinamide adenine dinucleotide + trimethylamine  (cytosol)
   Genes: ECFRIK1996_RS13070 or ECFRIK1996_RS18455